Biosynthesis of vancomycin group antibiotics in Slackia heliotrinireducens (strain ATCC 29202 / DSM 20476 / NCTC 11029 / RHS 1)
Subsystem of Path2Models BMID000000140589, a genome-scale metabolic model of Slackia heliotrinireducens (strain ATCC 29202 / DSM 20476 / NCTC 11029 / RHS 1). It holds 1 reaction and 2 genes.
The model assigns no subsystems; reactions are grouped by the KEGG pathway of their KEGG reaction, so a group may be only a fragment of its pathway. Arrows are two-way because the pipeline did not curate directions.

reaction | equation | compartment | EC | gene rule | PMID
dTDPglucose 4,6-hydro-lyase | H2O + dTDP-4-dehydro-6-deoxy-alpha-D-glucose ⇌ dTDP-alpha-D-glucose | intracellular | 4.2.1.46 | Shel_14390 or MetaCyc_GH2I_1441_MONOMER | -

Genes: Shel_14390, MetaCyc_GH2I_1441_MONOMER